adenine and adenosine salvage II in an organism or community that the file does not name
Subsystem of SRR22360833_bin.12 (ParkinsonLab/Chicken_microbiome), a genome-scale metabolic model of an organism or community that the file does not name. It holds 4 reactions and 2 genes.

- PRPP + Guanine -> PPi + H+ + GMP in the cytosol. GMP:diphosphate 5-phospho-alpha-D-ribosyltransferase (EC 2.4.2.8), encoded by k141_118169_1346_813. KEGG R01229; MetaNetX MNXR100409.
- H2O + Adenosine -> Adenine + D-Ribose in the cytosol. Adenosine ribohydrolase (EC 3.2.2.1), encoded by k141_111081_7723_8823. KEGG R01245; MetaNetX MNXR95459.
- PRPP + Adenine -> PPi + AMP + H+ in the cytosol. AMP:diphosphate phospho-D-ribosyltransferase (EC 2.4.2.8), encoded by k141_118169_1346_813. KEGG R00190; MetaNetX MNXR95482.
- H2O + Adenosine <-> Adenine + beta-D-Ribofuranose in the cytosol. Adenosine ribohydrolase (EC 3.2.2.1), encoded by k141_111081_7723_8823.

Genes: k141_118169_1346_813, k141_111081_7723_8823